Benzoate degradation - Xanthomonas citri pv. citri MN11
KEGG pathway xcr00362
Organism: Xanthomonas citri pv. citri MN11 (Prokaryotes > Bacteria > other Gammaproteobacteria > Xanthomonas)
Derived from the reference map by orthology, which does not show that the pathway is active here.
Class: Metabolism > Xenobiotics biodegradation and metabolism

Reactions:
- 2-Oxo-2,3-dihydrofuran-5-acetate => 3-Oxoadipate. 2-Oxo-2,3-dihydrofuran-5-acetate + H2O <=> 3-Oxoadipate (R02991, EC 3.1.1.24). Catalysed by 3-oxoadipate enol-lactonase: J163_00488.
- 2-Hydroxy-2,4-pentadienoate => 4-Hydroxy-2-oxopentanoate. 2-Hydroxy-2,4-pentadienoate + H2O <=> 4-Hydroxy-2-oxopentanoate (R02601, EC 4.2.1.80). Catalysed by 2-keto-4-pentenoate hydratase: J163_00275.
- 3-Oxoadipyl-CoA => Succinyl-CoA + Acetyl-CoA. Succinyl-CoA + Acetyl-CoA <=> CoA + 3-Oxoadipyl-CoA (R00829, EC 2.3.1.16, 2.3.1.174). Catalysed by acetyl-CoA acyltransferase: J163_02159; 3-oxoadipyl-CoA thiolase: J163_00484.
- 3,4-Dihydroxybenzoate => 3-Carboxy-cis,cis-muconate. 3,4-Dihydroxybenzoate + Oxygen <=> 3-Carboxy-cis,cis-muconate (R01631, EC 1.13.11.3). Catalysed by protocatechuate 3,4-dioxygenase, alpha subunit: J163_00486; protocatechuate 3,4-dioxygenase, beta subunit: J163_00485.
- 3-Carboxy-cis,cis-muconate => 2-Carboxy-2,5-dihydro-5-oxofuran-2-acetate. 2-Carboxy-2,5-dihydro-5-oxofuran-2-acetate <=> 3-Carboxy-cis,cis-muconate (R03307, EC 5.5.1.2). Catalysed by 3-carboxy-cis,cis-muconate cycloisomerase: J163_00487.
- 2-Carboxy-2,5-dihydro-5-oxofuran-2-acetate <=> 2-Oxo-2,3-dihydrofuran-5-acetate. 2-Carboxy-2,5-dihydro-5-oxofuran-2-acetate <=> 2-Oxo-2,3-dihydrofuran-5-acetate + CO2 (R03470, EC 4.1.1.44). Catalysed by 4-carboxymuconolactone decarboxylase: J163_00489.
- Parapyruvate => Pyruvate. Parapyruvate <=> 2 Pyruvate (R00008, EC 4.1.3.17). Catalysed by 4-hydroxy-4-methyl-2-oxoglutarate aldolase: J163_04283.
- 4-Hydroxybenzoate <=> 3,4-Dihydroxybenzoate. 4-Hydroxybenzoate + Oxygen + NADPH + H+ <=> 3,4-Dihydroxybenzoate + NADP+ + H2O (R01298, EC 1.14.13.2). Catalysed by p-hydroxybenzoate 3-monooxygenase: J163_00473.
- 3-Hydroxypimeloyl-CoA => 3-Oxopimeloyl-CoA. 3-Hydroxypimeloyl-CoA + NAD+ <=> 3-Oxopimeloyl-CoA + NADH + H+ (R05305, EC 1.1.1.35). Catalysed by 3-hydroxyacyl-CoA dehydrogenase / enoyl-CoA hydratase / 3-hydroxybutyryl-CoA epimerase: J163_01458; 3-hydroxyacyl-CoA dehydrogenase: J163_02160.
- 3-Oxopimeloyl-CoA => Glutaryl-CoA. 3-Oxopimeloyl-CoA + CoA <=> Glutaryl-CoA + Acetyl-CoA (R05586, EC 2.3.1.16). Catalysed by acetyl-CoA acyltransferase: J163_02159.
- Glutaryl-CoA => Crotonoyl-CoA. Glutaryl-CoA + Electron-transferring flavoprotein <=> Crotonoyl-CoA + Reduced electron-transferring flavoprotein + CO2 (R02488, EC 1.3.8.6). Catalysed by glutaryl-CoA dehydrogenase: J163_01615.
- Crotonoyl-CoA => (S)-3-Hydroxybutanoyl-CoA. (S)-3-Hydroxybutanoyl-CoA <=> Crotonoyl-CoA + H2O (R03026, EC 4.2.1.17). Catalysed by 3-hydroxyacyl-CoA dehydrogenase / enoyl-CoA hydratase / 3-hydroxybutyryl-CoA epimerase: J163_01458.
- Acetoacetyl-CoA => Acetyl-CoA. 2 Acetyl-CoA <=> CoA + Acetoacetyl-CoA (R00238, EC 2.3.1.16, 2.3.1.9). Catalysed by acetyl-CoA C-acetyltransferase: J163_00327, J163_01489; acetyl-CoA acyltransferase: J163_02159.
- (1E)-4-Oxobut-1-ene-1,2,4-tricarboxylate => 4-Carboxy-4-hydroxy-2-oxoadipate. 4-Carboxy-4-hydroxy-2-oxoadipate <=> (1E)-4-Oxobut-1-ene-1,2,4-tricarboxylate + H2O (R04478, EC 4.2.1.83). Catalysed by 4-oxalmesaconate hydratase: J163_04285.
- 4-Carboxy-4-hydroxy-2-oxoadipate <=> Oxaloacetate + Pyruvate (R00350, EC 4.1.3.17). Catalysed by 4-hydroxy-4-methyl-2-oxoglutarate aldolase: J163_04283.
- (1E)-4-Oxobut-1-ene-1,2,4-tricarboxylate <=> (1E,3E)-4-Hydroxybuta-1,3-diene-1,2,4-tricarboxylate (R07839, EC 5.3.2.8). Catalysed by 4-oxalomesaconate tautomerase: J163_04284.

Compounds on the reference map, across all species:
Pyruvate; Acetyl-CoA; Oxaloacetate; Acetaldehyde; Catechol; Succinyl-CoA; Phenol; 4-Hydroxybenzoate; Benzoate; 2,3-Dihydroxybenzoate; 3,4-Dihydroxybenzoate; Acetoacetyl-CoA; Benzoyl-CoA; Glutaryl-CoA; Hydroquinone; 3-Hydroxybenzoate; 2-Hydroxy-2,4-pentadienoate; 2,5-Dihydroxybenzoate; 2-Hydroxymuconate semialdehyde; 3-Oxoadipate; Crotonoyl-CoA; Pimeloyl-CoA; (S)-3-Hydroxybutanoyl-CoA; 3-Carboxy-cis,cis-muconate; 2-Carboxy-2,5-dihydro-5-oxofuran-2-acetate; Benzene; Resorcinol; 2-Maleylacetate; 3-Oxoadipyl-CoA; Glutaconyl-1-CoA; cis,cis-Muconate; 2-Hydroxymuconate; 4-Methoxybenzoate; Benzene-1,2,4-triol; 4-Hydroxybenzoyl-CoA; gamma-Oxalocrotonate; 2-Oxo-2,3-dihydrofuran-5-acetate; 4-Hydroxy-2-oxopentanoate; 2-Pyrone-4,6-dicarboxylate; 3-Hydroxy-cis,cis-muconate; 4-Oxocyclohexanecarboxylate; cis-1,2-Dihydrobenzene-1,2-diol; 4-Carboxy-4-hydroxy-2-oxoadipate; (1E,3E)-4-Hydroxybuta-1,3-diene-1,2,4-tricarboxylate; trans-4-Hydroxycyclohexanecarboxylate; (1E)-4-Oxobut-1-ene-1,2,4-tricarboxylate; 3-Carboxy-2-hydroxymuconate semialdehyde; 4-Carboxy-2-hydroxymuconate semialdehyde; 3-Carboxy-2,5-dihydro-5-oxofuran-2-acetate; 2-Hydroxy-2-hydropyrone-4,6-dicarboxylate; Parapyruvate; 4-Methylene-2-oxoglutarate; (1R,6S)-1,6-Dihydroxycyclohexa-2,4-diene-1-carboxylate; Cyclohexa-1,5-diene-1-carbonyl-CoA; 2-Aminobenzenesulfonate; 3-Sulfocatechol; 3-Hydroxypimeloyl-CoA; 3-Oxopimeloyl-CoA; 6-Carboxyhex-2-enoyl-CoA; 6-Hydroxycyclohex-1-ene-1-carbonyl-CoA; Cyclohexa-2,5-diene-1-carbonyl-CoA; Cyclohexa-1,4-diene-1-carbonyl-CoA; Cyclohex-1-ene-1-carbonyl-CoA; 2-Hydroxycyclohexane-1-carbonyl-CoA; 2-Oxocyclohexane-1-carbonyl-CoA; 6-Oxocyclohex-1-ene-1-carbonyl-CoA; Cyclohexane-1-carboxylate; Cyclohexane-1-carbonyl-CoA; 5-Carboxy-2-pentenoyl-CoA; (S)-5-Oxo-2,5-dihydrofuran-2-acetate; 3,4-Didehydroadipyl-CoA; 3,4-Didehydroadipyl-CoA semialdehyde; 2,3-Epoxy-2,3-dihydrobenzoyl-CoA; 2,6-Dihydroxybenzoate; cis-4-Hydroxycyclohexane-1-carboxylate; 4-Oxocyclohex-2-ene-1-carboxylate; 4-Oxocyclohex-2,5-dienecarboxylate

Related pathways:
- Glycolysis / Gluconeogenesis; Citrate cycle (TCA cycle); Tyrosine metabolism; Phenylalanine metabolism; Chlorocyclohexane and chlorobenzene degradation; Aminobenzoate degradation; Folate biosynthesis
